Cardiolipin Biosynthesis CL(14:0/a-15:0/i-17:0/i-22:0) (SMP0277038)

Organism: Mus musculus
Category: Metabolite Pathway / Metabolic

Summary
Cardiolipin (CL) is an important component of the inner mitochondrial membrane where it constitutes about 20% of the total lipid composition. It is essential for the optimal function of numerous enzymes that are involved in mitochondrial energy metabolism (Wikipedia). Cardiolipin biosynthesis occurs mainly in the mitochondria, but there also exists an alternative synthesis route for CDP-diacylglycerol that takes place in the endoplasmic reticulum. This second route may supplement this pathway. All membrane-localized enzymes are coloured dark green in the image. First, dihydroxyacetone phosphate (or glycerone phosphate) from glycolysis is used by the cytosolic enzyme glycerol-3-phosphate dehydrogenase [NAD(+)] to synthesize sn-glycerol 3-phosphate. Second, the mitochondrial outer membrane enzyme glycerol-3-phosphate acyltransferase esterifies an acyl-group to the sn-1 position of sn-glycerol 3-phosphate to form 1-acyl-sn-glycerol 3-phosphate (lysophosphatidic acid or LPA). Third, the enzyme 1-acyl-sn-glycerol-3-phosphate acyltransferase converts LPA into phosphatidic acid (PA or 1,2-diacyl-sn-glycerol 3-phosphate) by esterifying an acyl-group to the sn-2 position of the glycerol backbone. PA is then transferred to the inner mitochondrial membrane to continue cardiolipin synthesis. Fourth, magnesium-dependent phosphatidate cytidylyltransferase catalyzes the conversion of PA into CDP-diacylglycerol. Fifth, CDP-diacylglycerol--glycerol-3-phosphate 3-phosphatidyltransferase synthesizes phosphatidylglycerophosphate (PGP). Sixth, phosphatidylglycerophosphatase and protein-tyrosine phosphatase dephosphorylates PGP to form phosphatidylglycerol (PG). Last, cardiolipin synthase catalyzes the synthesis of cardiolipin by transferring a phosphatidyl group from a second CDP-diacylglycerol to PG. It requires a divalent metal cation cofactor.

References
PMID 3027100, PMID 3755721, PMID 3015943, PMID 1721057, PMID 16682971, PMID 16141072